Glycolysis / Gluconeogenesis in Limosilactobacillus mucosae
Subsystem of Lactobacillus mucosae DPC 6426 (Tjmoutinho/Lactobacillus), a genome-scale metabolic model of Limosilactobacillus mucosae. It holds 20 reactions and 29 genes.
The model file names no subsystems; reactions are grouped by the subsystem or pathway that their identifiers have in BiGG, VMH, KEGG or MetaCyc, so a group may be only a fragment of its pathway.

1. ATP:oxaloacetate carboxy-lyase (transphosphorylating;phosphoenolpyruvate-forming) (rxn00247_c), EC 4.1.1.49
   ATP + Oxaloacetate => ADP + CO2 + Phosphoenolpyruvate  (cytosol)
   Genes: 97478_._11_._peg_._1238

2. ITP:oxaloacetate carboxy-lyase (adding ITP; phosphoenolpyruvate-forming) (rxn00519_c), EC 4.1.1.32
   Oxaloacetate + ITP <=> CO2 + Phosphoenolpyruvate + IDP  (cytosol)
   Genes: 97478_._11_._peg_._1278

3. ATP:pyruvate 2-O-phosphotransferase (rxn00148_c), EC 2.7.1.40
   ATP + Pyruvate <=> ADP + Phosphoenolpyruvate + H+  (cytosol)
   Genes: 97478_._11_._peg_._753

4. 2-phospho-D-glycerate hydro-lyase (phosphoenolpyruvate-forming) (rxn00459_c), EC 4.2.1.11
   2-Phospho-D-glycerate <=> H2O + Phosphoenolpyruvate  (cytosol)
   Genes: 97478_._11_._peg_._133

5. D-Glyceraldehyde-3-phosphate:NAD+ oxidoreductase(phosphorylating) (rxn00781_c), EC 1.2.1.12, 1.2.1.59
   NAD + Phosphate + Glyceraldehyde3-phosphate <=> NADH + H+ + 1,3-Bisphospho-D-glycerate  (cytosol)
   Genes: 97478_._11_._peg_._130

6. ATP:3-phospho-D-glycerate 1-phosphotransferase (rxn01100_c), EC 2.7.2.3
   ATP + 3-Phosphoglycerate <=> ADP + 1,3-Bisphospho-D-glycerate  (cytosol)
   Genes: 97478_._11_._peg_._131

7. GTP:oxaloacetate carboxy-lyase (adding GTP;phosphoenolpyruvate-forming) (rxn00305_c), EC 4.1.1.32
   Oxaloacetate + GTP => CO2 + GDP + Phosphoenolpyruvate  (cytosol)
   Genes: 97478_._11_._peg_._1278

8. (S)-Lactate:NAD+ oxidoreductase (rxn00499_c), EC 1.1.1.27
   NAD + L-Lactate <=> NADH + Pyruvate + H+  (cytosol)
   Genes: (97478_._11_._peg_._1077 or 97478_._11_._peg_._111 or 97478_._11_._peg_._1766 or 97478_._11_._peg_._1855 or 97478_._11_._peg_._654 or 97478_._11_._peg_._995) or (97478_._11_._peg_._1077 or 97478_._11_._peg_._111 or 97478_._11_._peg_._1766 or 97478_._11_._peg_._1855 or 97478_._11_._peg_._654 or 97478_._11_._peg_._995)

9. pyruvate:thiamin diphosphate acetaldehydetransferase (decarboxylating) (rxn00011_c), EC 1.2.4.1, 2.2.1.6, 4.1.1.1
   Pyruvate + TPP + H+ => CO2 + 2-Hydroxyethyl-ThPP  (cytosol)
   Genes: 97478_._11_._peg_._1764 and 97478_._11_._peg_._1765

10. 2-(alpha-Hydroxyethyl)thiamine diphosphate:lipoamide (rxn02342_c), EC 1.2.4.1
   Lipoamide + 2-Hydroxyethyl-ThPP <=> TPP + S-Acetyldihydrolipoamide  (cytosol)
   Genes: 97478_._11_._peg_._1764 and 97478_._11_._peg_._1765

11. acetyl-CoA:enzyme N6-(dihydrolipoyl)lysine S-acetyltransferase (rxn01871_c), EC 2.3.1.12
   Acetyl-CoA + Dihydrolipoamide <=> CoA + S-Acetyldihydrolipoamide  (cytosol)
   Genes: 97478_._11_._peg_._1763

12. D-glyceraldehyde-3-phosphate aldose-ketose-isomerase (rxn00747_c), EC 5.3.1.1
   Glyceraldehyde3-phosphate <=> Glycerone-phosphate  (cytosol)
   Genes: 97478_._11_._peg_._132

13. D-Glucose-1-phosphate:D-glucose-1-phosphate 6-phosphotransferase (rxn00705_c), EC 2.7.1.41
   2 H+ + 2 Glucose-1-phosphate <=> D-Glucose + alpha-D-glucose-1,6-biphosphate  (cytosol)
   Genes: 97478_._11_._peg_._1037

14. D-glucose 1-epimerase (rxn01171_c), EC 5.1.3.3
   D-Glucose <=> beta-D-Glucose  (cytosol)
   Genes: 97478_._11_._peg_._700

15. ATP:beta-D-glucose 6-phosphotransferase (rxn01169_c), EC 2.7.1.1, 2.7.1.2
   ATP + beta-D-Glucose <=> ADP + H+ + beta-D-Glucose 6-phosphate  (cytosol)
   Genes: 97478_._11_._peg_._1955

16. beta-D-Glucose 6-phosphate ketol-isomerase (rxn02380_c), EC 5.3.1.9
   beta-D-Glucose 6-phosphate <=> D-fructose-6-phosphate  (cytosol)
   Genes: 97478_._11_._peg_._1564 or 97478_._11_._peg_._202

17. alpha-D-Glucose 6-phosphate ketol-isomerase (rxn01977_c), EC 5.1.3.15, 5.3.1.9
   D-glucose-6-phosphate <=> beta-D-Glucose 6-phosphate  (cytosol)
   Genes: 97478_._11_._peg_._1564 or 97478_._11_._peg_._202

18. 2-Phospho-D-glycerate 2,3-phosphomutase (rxn01106_c), EC 5.4.2.1, 5.4.2.11, 5.4.2.12
   2-Phospho-D-glycerate <=> 3-Phosphoglycerate  (cytosol)
   Genes: 97478_._11_._peg_._19 or 97478_._11_._peg_._826

19. Ethanol:NAD+ oxidoreductase (rxn00543_c), EC 1.1.1.1, 1.1.1.71
   NAD + Ethanol <=> NADH + H+ + Acetaldehyde  (cytosol)
   Genes: (97478_._11_._peg_._46 or 97478_._11_._peg_._605 or 97478_._11_._peg_._659 or 97478_._11_._peg_._727) or (97478_._11_._peg_._46 or 97478_._11_._peg_._605 or 97478_._11_._peg_._659 or 97478_._11_._peg_._727)

20. alpha-D-Glucose 1-phosphate 1,6-phosphomutase (rxn00704_c), EC 5.4.2.2, 5.4.2.5
   Glucose-1-phosphate <=> D-glucose-6-phosphate  (cytosol)
   Genes: 97478_._11_._peg_._113 or 97478_._11_._peg_._884

Genes: 97478_._11_._peg_._1238, 97478_._11_._peg_._1764, 97478_._11_._peg_._1765, 97478_._11_._peg_._1278, 97478_._11_._peg_._753, 97478_._11_._peg_._130, 97478_._11_._peg_._1564, 97478_._11_._peg_._202, 97478_._11_._peg_._1077, 97478_._11_._peg_._111, 97478_._11_._peg_._1766, 97478_._11_._peg_._1855, 97478_._11_._peg_._654, 97478_._11_._peg_._995, 97478_._11_._peg_._132, 97478_._11_._peg_._1763, 97478_._11_._peg_._1955, 97478_._11_._peg_._1037, 97478_._11_._peg_._131, 97478_._11_._peg_._19, 97478_._11_._peg_._826, 97478_._11_._peg_._46, 97478_._11_._peg_._605, 97478_._11_._peg_._659, 97478_._11_._peg_._727, 97478_._11_._peg_._133, 97478_._11_._peg_._113, 97478_._11_._peg_._884, 97478_._11_._peg_._700